Organism: Saccharomyces cerevisiae S288C
Source: YMDB

Proteins:
Probable 1-acyl-sn-glycerol-3-phosphate acyltransferase (SLC1, YDL052C, P33333); Glycerol-3-phosphate O-acyltransferase 1 (GPT1, YBL011W, P32784); Glycerol-3-phosphate O-acyltransferase 2 (GPT2, YKR067W, P36148); Lysophospholipid acyltransferase (ALE1, YOR175C, Q08548); CDP-diacylglycerol--glycerol-3-phosphate 3-phosphatidyltransferase (PGS1, YCL004W, P25578); Phosphatidate cytidylyltransferase (CDS1, YBR029C, P38221); Cardiolipin synthase (CRD1, YDL142C, Q07560); Lipase 5 (TGL5, YOR081C, Q12043); Lipase 4 (TGL4, YKR089C, P36165); Phosphatidylglycerophosphatase GEP4, mitochondrial (GEP4, YHR100C, P38812); Taz1p (N1NWI7); Cld1p (N1P9W4); Mitochondrial distribution and morphology protein 35 (MDM35, YKL053C-A, O60200); Mitochondrial distribution and morphology protein 10 (MDM10, YAL010C, P18409); Maintenance of mitochondrial morphology protein 1 (MMM1, YLL006W, P41800); Mitochondrial distribution and morphology protein 34 (MDM34, YGL219C, P53083); Phosphatidate cytidylyltransferase, mitochondrial (TAM41, YGR046W, P53230); Protein UPS1, mitochondrial (UPS1, YLR193C, Q05776); Lysophosphatidic acid:oleoyl-CoA acyltransferase 1 (LOA1, YPR139C, Q06508); Mitochondrial distribution and morphology protein 12 (MDM12, YOL009C, Q92328)

Metabolites:
Coenzyme A; Glycerol 3-phosphate; Pyrophosphate; LPA(16:0/0:0); Cytidine triphosphate; Palmityl-CoA; Dihydroxyacetone phosphate; Cytidine monophosphate; NADPH; NADP; hexadec-2-enoyl-CoA; palmitoyl-CoA; hydron; water; phosphate; PA(16:0/16:1(9Z)); CL(12:0/16:1(11Z)/16:1(11Z)/20:1(11Z)); 1-MLCL(0:0/16:0/16:0/16:0); 2-MLCL(16:0/16:0/16:0/0:0); CDP-DG(12:0/16:1(11Z)); CDP-DG(16:1(11Z)/20:1(11Z)); PA(12:0/16:1(11Z)); PGP(16:0/16:0); PG(16:0/16:0); Glycerone phosphate

Reactions of these enzymes among the pathway's metabolites:
1. PA(12:0/16:1(11Z)) + Hydrogen Ion + Cytidine triphosphate => Pyrophosphate + CDP-DG(12:0/16:1(11Z)); enzyme: Phosphatidate cytidylyltransferase (CDS1), Phosphatidate cytidylyltransferase, mitochondrial (TAM41)
2. CDP-DG(12:0/16:1(11Z)) + Glycerol 3-phosphate => PGP(16:0/16:0) + Hydrogen Ion + Cytidine monophosphate; enzyme: CDP-diacylglycerol--glycerol-3-phosphate 3-phosphatidyltransferase (PGS1)
3. PGP(16:0/16:0) + water => phosphate + PG(16:0/16:0); enzyme: Phosphatidylglycerophosphatase GEP4, mitochondrial (GEP4)
4. PG(16:0/16:0) + CDP-DG(16:1(11Z)/20:1(11Z)) => Cytidine monophosphate + Hydrogen Ion + CL(12:0/16:1(11Z)/16:1(11Z)/20:1(11Z)); enzyme: Cardiolipin synthase (CRD1)
5. CL(12:0/16:1(11Z)/16:1(11Z)/20:1(11Z)) => 1-MLCL(0:0/16:0/16:0/16:0); enzyme: Cld1p (N1P9W4)
6. 2-MLCL(16:0/16:0/16:0/0:0) => CL(12:0/16:1(11Z)/16:1(11Z)/20:1(11Z)); enzyme: Taz1p (N1NWI7)

Pathway: Cardiolipin Biosynthesis CL(12:0/16:1(11Z)/16:1(11Z)/20:1(11Z)) (PW007294)